AGORA2 Dorea longicatena DSM 13814: Pyrimidine catabolism
Organism: Dorea longicatena DSM 13814
6 reactions and 9 genes.

1. Cytidine Deaminase, EC 3.5.4.5
   Cytidine + H2O + H+ => Ammonium + Uridine  (cytosol)
   Genes: 411462.6.peg.2265

2. Pyrimidine-Nucleoside Phosphorylase (Uracil), EC 2.4.2.2, 2.4.2.3
   phosphate + Uridine <=> alpha-D-Ribose 1-phosphate + uracil  (cytosol)
   Genes: 411462.6.peg.2264 or (411462.6.peg.2271 and 411462.6.peg.2272)

3. dCMP deaminase irreversible
   dCMP + H2O + H+ => dUMP + Ammonium  (cytosol)
   Genes: 411462.6.peg.2619

4. Deoxycytidine Deaminase, EC 3.5.4.5
   Deoxycytidine + H2O + H+ => Deoxyuridine + Ammonium  (cytosol)
   Genes: 411462.6.peg.2265

5. NAD dependent dihydoorotic acid dehydrogenase
   (S)-dihydroorotate + NAD+ => H+ + NADH + Orotate  (cytosol)
   Genes: 411462.6.1817_11.peg or 411462.6.1818_10.peg

6. DUTP Diphosphatase, EC 3.6.1.-, 3.6.1.23, 3.6.1.9
   dUTP + H2O => dUMP + H+ + Diphosphate  (cytosol)
   Genes: 411462.6.peg.1751 or 411462.6.peg.542